One subsystem of Lactobacillus harbinensis DSM 16991 (Tjmoutinho/Lactobacillus), a genome-scale metabolic model of Schleiferilactobacillus harbinensis DSM 16991: 5 reactions and 12 genes.
The model file names no subsystems; reactions are grouped by the subsystem or pathway that their identifiers have in BiGG, VMH, KEGG or MetaCyc, so a group may be only a fragment of its pathway.

reaction | equation | compartment | EC | gene rule | PMID
beta-D-Galactosyl-1,4-beta-D-glucosylceramide galactohydrolase | H2O + LacCer ⇌ Galactose + Glucocerebroside | cytosol | 3.2.1.23 | 1122147_._3_._peg_._1244 or 1122147_._3_._peg_._1331 or 1122147_._3_._peg_._2291 or 1122147_._3_._peg_._2373 or 1122147_._3_._peg_._2868 or 1122147_._3_._peg_._658 or 1122147_._3_._peg_._916 | -
Digalactosylceramide galactohydrolase | H2O + Digalactosylceramide ⇌ Galactose + Cerebroside | cytosol | 3.2.1.22 | 1122147_._3_._peg_._1034 | -
Acylneuraminyl hydrolase | Neu5Ac + Cerebroside ⇌ H2O + GM4 | cytosol | 3.2.1.18 | 1122147_._3_._peg_._1592 or 1122147_._3_._peg_._2367 or 1122147_._3_._peg_._905 | -
beta-D-Galactosyl-1,4-beta-D-glucosylceramide galactohydrolase | H2O + LacCer ⇌ beta D-Galactose + Glucocerebroside | cytosol | 3.2.1.23 | 1122147_._3_._peg_._1244 or 1122147_._3_._peg_._1331 or 1122147_._3_._peg_._2291 or 1122147_._3_._peg_._2373 or 1122147_._3_._peg_._2868 or 1122147_._3_._peg_._658 or 1122147_._3_._peg_._916 | -
Sphingomyelin cholinephosphohydrolase | H2O + Sphingomyelin ⇌ H+ + Ceramide + Phosphocholine | cytosol | 3.1.4.12 | 1122147_._3_._peg_._153 | -

Subsystem: Sphingolipid metabolism